Phenylalanine metabolism in Lachnoclostridium nov ERR171281
Subsystem of AGORA2 Lachnoclostridium nov ERR171281, a genome-scale metabolic model of Lachnoclostridium nov ERR171281, version 2.01. It holds 10 reactions and 18 genes.
Reactions are grouped by the subsystem they have in other AGORA2 strains.

- D-Erythrose 4-phosphate + H2O + Phosphoenolpyruvate => 2-Dehydro-3-deoxy-D-arabino-heptonate 7-phosphate + phosphate in the cytoplasm. 3-deoxy-D-arabino-heptulosonate 7-phosphate synthetase (EC 4.1.2.15), encoded by (ERR171281.contigs.RAST.CDS.1035 or ERR171281.contigs.RAST.CDS.3378 or ERR171281.contigs.RAST.CDS.1036) and unknown genes.
- 2-Dehydro-3-deoxy-D-arabino-heptonate 7-phosphate => 3-Dehydroquinate + phosphate in the cytoplasm. 3-dehydroquinate synthase (EC 4.2.3.4), encoded by ERR171281.contigs.RAST.CDS.3620 or ERR171281.contigs.RAST.CDS.1039.
- 3-Dehydroquinate => 3-Dehydroshikimate + H2O in the cytoplasm. 3-dehydroquinate dehydratase, irreversible (EC 4.2.1.10), encoded by ERR171281.contigs.RAST.CDS.5166 or ERR171281.contigs.RAST.CDS.1037.
- 3-Dehydroshikimate + H+ + NADPH <=> NADP+ + Shikimate in the cytoplasm. shikimate dehydrogenase (EC 1.1.1.25), encoded by ERR171281.contigs.RAST.CDS.1038 or ERR171281.contigs.RAST.CDS.3503.
- ATP + Shikimate => ADP + H+ + Shikimate 5-phosphate in the cytoplasm. shikimate kinase (EC 2.7.1.71), encoded by ERR171281.contigs.RAST.CDS.3559.
- Phosphoenolpyruvate + Shikimate 5-phosphate <=> 5-O-(1-Carboxyvinyl)-3-phosphoshikimate + phosphate in the cytoplasm. 3-phosphoshikimate 1-carboxyvinyltransferase (EC 2.5.1.19), encoded by ERR171281.contigs.RAST.CDS.3621 or ERR171281.contigs.RAST.CDS.3778.
- 5-O-(1-Carboxyvinyl)-3-phosphoshikimate => chorismate + phosphate in the cytoplasm. chorismate synthase (EC 4.2.3.5), encoded by ERR171281.contigs.RAST.CDS.3619 or ERR171281.contigs.RAST.CDS.2632.
- L-Arogenate + Oxaloacetate <=> L-aspartate + Prephenate in the cytoplasm. L-arogenate:2-oxoglutarate aminotransferase (EC 2.6.1.57), encoded by ERR171281.contigs.RAST.CDS.2550 or ERR171281.contigs.RAST.CDS.5243.
- H+ + Prephenate => CO2 + H2O + keto-phenylpyruvate in the cytoplasm. prephenate dehydratase (EC 4.2.1.51), encoded by ERR171281.contigs.RAST.CDS.637 or ERR171281.contigs.RAST.CDS.3807.
- 2-Oxoglutarate + L-phenylalanine <=> L-glutamate + keto-phenylpyruvate in the cytoplasm. Phenylalanine Transaminase (EC 2.6.1.1, 2.6.1.42, 2.6.1.5, 2.6.1.57, 2.6.1.58, 2.6.1.9), encoded by ERR171281.contigs.RAST.CDS.2550 or (ERR171281.contigs.RAST.CDS.5243 and unknown gene).

Genes: ERR171281.contigs.RAST.CDS.3619, ERR171281.contigs.RAST.CDS.2632, ERR171281.contigs.RAST.CDS.1035, ERR171281.contigs.RAST.CDS.3378, ERR171281.contigs.RAST.CDS.1036, ERR171281.contigs.RAST.CDS.3620, ERR171281.contigs.RAST.CDS.1039, ERR171281.contigs.RAST.CDS.5166, ERR171281.contigs.RAST.CDS.1037, ERR171281.contigs.RAST.CDS.2550, ERR171281.contigs.RAST.CDS.5243, ERR171281.contigs.RAST.CDS.637, ERR171281.contigs.RAST.CDS.3807, ERR171281.contigs.RAST.CDS.3621, ERR171281.contigs.RAST.CDS.3778, ERR171281.contigs.RAST.CDS.1038, ERR171281.contigs.RAST.CDS.3503, ERR171281.contigs.RAST.CDS.3559